Aminobenzoate degradation in Helicobacter pylori Shi112
Subsystem of 1163740.3 (emmamglass/PATHGENN), a genome-scale metabolic model of Helicobacter pylori Shi112. It holds 4 reactions and 5 genes.
The model file names no subsystems; reactions are grouped by the subsystem or pathway that their identifiers have in BiGG, VMH, KEGG or MetaCyc, so a group may be only a fragment of its pathway.
Identifiers like hhp:HPSH112_01770 are KEGG genes, often of other species, which seem to stand in for this genome's matching genes.

- Benzamide + H2O => Benzoate + NH3 in the cytosol. Acylamide aminohydrolase (EC 3.5.1.4), encoded by hhp:HPSH112_01770 or vei:Veis_0353.
- 4-Hydroxybenzoate + H+ => Phenol + CO2 in the cytosol. 4-Hydroxybenzoate Carboxy-Lyase (Phenol-Forming) (EC 4.1.1.61), encoded by hps:HPSH_07560.
- Vanillin + H2O + NAD <=> Vanillate + NADH + 2 H+ in the cytosol. vanillin:NAD oxidoreductase (EC 1.2.1.67), encoded by phr:C6569_00880.
- Benzoyl phosphate + H2O => Phosphate + H+ + Benzoate in the cytosol. Benzoyl phosphate phosphohydrolase (EC 3.6.1.7), encoded by cma:Cmaq_1977.